KBase model GCF_000523235.1: Pentose phosphate pathway
Organism: Nocardia nova SH22a
12 reactions and 13 genes.
The model file names no subsystems; reactions are grouped by the subsystem or pathway that their identifiers have in BiGG, VMH, KEGG or MetaCyc, so a group may be only a fragment of its pathway.

1. ATP:D-ribose 5-phosphotransferase, EC 2.7.1.15
   ATP + D-Ribose ⇌ ADP + H+ + ribose-5-phosphate  (cytosol)
   Genes: NONO_RS28980

2. D-ribose-5-phosphate aldose-ketose-isomerase, EC 5.3.1.6
   ribose-5-phosphate ⇌ D-Ribulose5-phosphate  (cytosol)
   Genes: NONO_RS30100

3. D-Ribulose-5-phosphate 3-epimerase, EC 5.1.3.1
   D-Ribulose5-phosphate ⇌ D-Xylulose5-phosphate  (cytosol)
   Genes: NONO_RS22230

4. D-Xylulose 5-phosphate D-glyceraldehyde-3-phosphate-lyase (adding phosphate; acetyl-phosphate-forming), EC 4.1.2.22, 4.1.2.9
   Phosphate + D-Xylulose5-phosphate → H2O + Glyceraldehyde3-phosphate + Acetylphosphate  (cytosol)
   Genes: NONO_RS29380

5. sedoheptulose-7-phosphate:D-glyceraldehyde-3-phosphate glyceronetransferase, EC 2.2.1.2
   Glyceraldehyde3-phosphate + Sedoheptulose7-phosphate ⇌ D-fructose-6-phosphate + D-Erythrose4-phosphate  (cytosol)
   Genes: NONO_RS21980

6. 2-deoxy-D-ribose-5-phosphate acetaldehyde-lyase (D-glyceraldehyde-3-phosphate-forming), EC 4.1.2.4
   deoxyribose-5-phosphate ⇌ Acetaldehyde + Glyceraldehyde3-phosphate  (cytosol)
   Genes: NONO_RS34790

7. Sedoheptulose-7-phosphate:D-glyceraldehyde-3-phosphate glycolaldehyde transferase, EC 2.2.1.1
   Glyceraldehyde3-phosphate + Sedoheptulose7-phosphate ⇌ ribose-5-phosphate + D-Xylulose5-phosphate  (cytosol)
   Genes: NONO_RS21975

8. ATP:D-ribose-5-phosphate diphosphotransferase, EC 2.7.6.1
   ATP + ribose-5-phosphate ⇌ AMP + H+ + PRPP  (cytosol)
   Genes: NONO_RS17395 and NONO_RS32625

9. Deoxyribokinase, EC 2.7.1.15
   ADP + H+ + deoxyribose-5-phosphate ⇌ ATP + Thyminose  (cytosol)
   Genes: NONO_RS28980

10. beta-D-Glucose-6-phosphate:NADP+ 1-oxoreductase, EC 1.1.1.49
   NADP + beta-D-Glucose 6-phosphate ⇌ NADPH + H+ + 6-phospho-D-glucono-1-5-lactone  (cytosol)
   Genes: NONO_RS21985

11. 6-Phospho-D-glucono-1,5-lactone lactonohydrolase, EC 3.1.1.31
   H2O + 6-phospho-D-glucono-1-5-lactone → H+ + 6-Phospho-D-gluconate  (cytosol)
   Genes: NONO_RS21995

12. 6-Phospho-D-gluconate:NADP+ 2-oxidoreductase (decarboxylating), EC 1.1.1.351, 1.1.1.44
   NADP + 6-Phospho-D-gluconate → NADPH + CO2 + D-Ribulose5-phosphate  (cytosol)
   Genes: NONO_RS15440 and NONO_RS36435

Genes: NONO_RS30100, NONO_RS28980, NONO_RS22230, NONO_RS21995, NONO_RS21980, NONO_RS34790, NONO_RS17395, NONO_RS32625, NONO_RS15440, NONO_RS36435, NONO_RS29380, NONO_RS21975, NONO_RS21985